Organism: Citrobacter amalonaticus Y19
Category: Metabolite Pathway / Metabolic
Propagated by homology from SMP0002073

Description
The pathway begins with the introduction of deoxycytidine into the cytosol, either through a nupG symporter or a nupC symporter. Once inside it is deaminated when reacting with a water molecule, a hydrogen ion and a deoxycytidine deaminase resulting in the release of an ammonium and a deoxyuridine. Deoxyuridine can also be imported through a nupG symporter or a nupC symporter. Deoxyuridine can react with an ATP through a deoxyuridine kinase resulting in the release of a ADP , a hydrogen ion and a dUMP. Deoxyuridine can also react with a phosphate through a uracil phosphorylase resulting in the release of a uracil and a deoxy-alpha-D-ribose 1-phosphate. This compound in turn reacts with a thymine through a thymidine phosphorylase resulting in the release of a phosphate and a thymidine. Thymidine in turn reacts with an ATP through a thymidine kinase resulting in a release of an ADP, a hydrogen ion and a dTMP

Pathway: Salvage Pathways of Pyrimidine Deoxyribonucleotides (SMP0479187)